filtered-Reactions.tbl (DriesClose/Validation-PaRMMoSaHN): reductive acetyl coenzyme A pathway I (homoacetogenic bacteria)
Organism: an organism or community that the file does not name
5 reactions and 5 genes.

- ATP + Formate + Tetrahydrofolate -> ADP + Phosphate + 10-Formyltetrahydrofolate in the cytosol. Formate:tetrahydrofolate ligase (ADP-forming) (EC 6.3.4.3), encoded by KMAKEL_05960. KEGG R00943; MetaNetX MNXR99672.
- 2 H+ + Acetyl-CoA + Corrinoid <-> CoA + CO + Methylcorrinoid in the cytosol. acetyl-CoA:corrinoid protein O-acetyltransferase (EC 2.3.1.169), encoded by KMAKEL_16320 or KMAKEL_16325. KEGG R08433; MetaNetX MNXR111978.
- H2O + 2 Oxidizedferredoxin + CO <-> CO2 + 3 H+ + 2 Reducedferredoxin in the cytosol. carbon-monoxide,water:ferredoxin oxidoreductase (EC 1.2.7.4), encoded by KMAKEL_16310. KEGG R07157; MetaNetX MNXR110856.
- 2 H+ + 5-10-Methylenetetrahydrofolate + 2 Reducedferredoxin -> 2 Oxidizedferredoxin + 5-Methyltetrahydrofolate in the cytosol. 5-methyltetrahydrofolate:ferredoxin oxidoreductase (EC 1.5.7.1), encoded by KMAKEL_12405.
- H+ + Acetyl-CoA + H4MPT -> CoA + CO + 5-Methyl-H4MPT in the cytosol. carbon monoxide dehydrogenase/acetyl-CoA synthase (CODH/ACS) (EC 2.3.1.169), encoded by KMAKEL_16310 or KMAKEL_16320 or KMAKEL_16325. Closed in the default model.